One subsystem of AGORA2 Bacillus subtilis subsp spizizenii str W23, a genome-scale metabolic model of Bacillus subtilis subsp spizizenii str W23, version 2.01: 6 reactions and 7 genes.

reaction | equation | compartment | EC | gene rule | PMID
Erythronate 4-phosphate (4per) dehydrogenase | 4-Phospho-D-erythronate + NAD+ <=> H+ + NADH + 2-Oxo-3-hydroxy-4-phosphobutanoate | cytosol | 1.1.1.290 | 655816.3.2308_4.peg | -
O-Phospho-4-hydroxy-L-threonine:2-oxoglutarate aminotransferase | L-glutamate + 2-Oxo-3-hydroxy-4-phosphobutanoate <=> 2-Oxoglutarate + O-Phospho-4-hydroxy-L-threonine | cytosol | 2.6.1.52 | 655816.3.1030.peg | -
4-Hydroxy-L-threonine synthase | H2O + O-Phospho-4-hydroxy-L-threonine => 4-Hydroxy-L-threonine + phosphate | cytosol | 4.2.3.1 | BSUW23_RS01145 or BSUW23_RS16015 | -
Pyridoxine biosynthesis glutamine amidotransferase | Glyceraldehyde 3-phosphate + L-glutamine + D-ribulose 5-phosphate(2-) => L-glutamate + 3 H2O + H+ + phosphate + Pyridoxal 5-phosphate | cytosol | 2.4.2.- | BSUW23_RS00095 or BSUW23_RS00090 | -
Pyridoxine:Oxygen Oxidoreductase (Deaminating) | O2 + Pyridoxine <=> Hydrogen peroxide + Pyridoxal | cytosol | 1.1.3.12 | - | -
Pyridoxal Kinase | ATP + Pyridoxal => ADP + H+ + Pyridoxal 5-phosphate | cytosol | 2.7.1.35 | 655816.3.3832_12.peg | -

Genes: BSUW23_RS01145, BSUW23_RS16015, 655816.3.1030.peg, 655816.3.2308_4.peg, BSUW23_RS00095, BSUW23_RS00090, 655816.3.3832_12.peg

Subsystem: Vitamin B6 metabolism